One subsystem of 74426.49 (emmamglass/Bacterial_Pathogens_GENRE_Database), a genome-scale metabolic model of Collinsella aerofaciens: 11 reactions and 15 genes.
The model file names no subsystems; reactions are grouped by the subsystem or pathway that their identifiers have in BiGG, VMH, KEGG or MetaCyc, so a group may be only a fragment of its pathway.
Gene identifiers with a prefix, such as caer:CSV91_09285, appear to be sequence matches in KEGG and can belong to other species.

1. Lactate Racemase, EC 5.1.2.1
   L-Lactate ⇌ D-Lactate  (cytosol)
   Genes: caer:CSV91_09285

2. (R)-Lactate:ferricytochrome-c 2-oxidoreductase, EC 1.1.2.4
   2 Cytochrome c3+ + D-Lactate ⇌ 2 Cytochrome c2+ + Pyruvate + 2 H+  (cytosol)
   Genes: caer:CSV91_00595

3. Pyruvate Formate Lyase, EC 2.3.1.54
   CoA + Pyruvate ⇌ Acetyl-CoA + Formate  (cytosol)
   Genes: caer:CSV91_06015 or caer:CSV91_06010

4. Ppdk, EC 2.7.9.1
   ATP + Phosphate + Pyruvate → PPi + AMP + Phosphoenolpyruvate + 2 H+  (cytosol)
   Genes: caer:CSV91_03495

5. NTP:pyruvate O2-phosphotransferase, EC 2.7.1.40
   NTP + Pyruvate ⇌ NDP + Phosphoenolpyruvate + H+  (cytosol)
   Genes: caer:CSV91_09025

6. Phosphoenolpyruvate Carboxylase, EC 4.1.1.31
   H2O + CO2 + Phosphoenolpyruvate ⇌ Phosphate + Oxaloacetate + H+  (cytosol)
   Genes: caer:CSV91_09280

7. Pyruvate:oxygen 2-oxidoreductase (phosphorylating), EC 1.2.3.3
   O2 + Phosphate + Pyruvate + H+ → Acetylphosphate + CO2 + H2O2  (cytosol)
   Genes: vbs:EGM51_17555 or mett:CIT01_07000

8. Acylphosphatase, EC 3.6.1.7
   H2O + Acetylphosphate → Phosphate + Acetate + H+  (cytosol)
   Genes: pecq:AD017_30410 or caer:CSV91_01075

9. L-Lactate Dehydrogenase (Ferricytochrome), EC 1.1.2.3
   2 Cytochrome c3+ + L-Lactate ⇌ Pyruvate + 2 H+ + 2 Cytochrome c2+  (cytosol)
   Genes: spiu:SPICUR_03650

10. Glyoxalase Ii, EC 3.1.2.6
   (R)-S-Lactoylglutathione + H2O ⇌ GSH + H+ + D-Lactate  (cytosol)
   Genes: bpb:bpr_I2942 or caer:CSV91_00715

11. D-Lactaldehyde Dehydrogenase, EC 1.1.1.21, 1.1.1.78, 1.1.1.79
   D-Lactaldehyde + NAD ⇌ NADH + H+ + 2-Oxopropanal  (cytosol)
   Genes: lmd:METH_14040

Subsystem: Pyruvate metabolism